AGORA2 Escherichia coli p0305293 2: Citric acid cycle
Organism: Escherichia coli p0305293 2
25 reactions and 33 genes.

1. aconitase (half-reaction A, Citrate hydro-lyase), EC 4.2.1.3
   Citrate <-> cis-Aconitate + H2O  (cytosol)
   Genes: ECP03052932_RS02365 or (ECP03052932_RS09040 and ECP03052932_RS09040)
   MetaNetX MNXR443

2. aconitase (half-reaction B, Isocitrate hydro-lyase), EC 4.2.1.3
   cis-Aconitate + H2O <-> Isocitrate  (cytosol)
   Genes: ECP03052932_RS02365 or (ECP03052932_RS09040 and ECP03052932_RS09040)
   MetaNetX MNXR30609

3. isocitrate dehydrogenase NAD irreversible
   Isocitrate + NAD+ -> 2-Oxoglutarate + CO2 + NADH  (cytosol)

4. 2-oxoglutarate dehydrogenase, EC 1.2.4.2
   2-Oxoglutarate + H+ + Thiamine diphosphate -> 3-Carboxy-1-hydroxypropyl-ThPP + CO2  (cytosol)
   Genes: 1116090.3.1043_11.peg or 1116090.3.1044_12.peg or 1116090.3.457_13.peg
   MetaNetX MNXR70375

5. 3-Carboxy-1-hydroxypropyl-ThPP:lipoamide, EC 1.2.4.2
   3-Carboxy-1-hydroxypropyl-ThPP + lipoamide <-> S-Succinyldihydrolipoamide + Thiamine diphosphate  (cytosol)
   Genes: 1116090.3.1043_11.peg or 1116090.3.1044_12.peg or 1116090.3.457_13.peg
   MetaNetX MNXR79613

6. Isocitrate Dehydrogenase (NADP), EC 1.1.1.42
   Isocitrate + NADP+ -> 2-Oxoglutarate + CO2 + NADPH  (cytosol)
   Genes: 1116090.3.1641_7.peg

7. Isocitrate lyase, EC 4.1.3.1
   Isocitrate -> glyoxylate + Succinate  (cytosol)
   Genes: 1116090.3.4654_41.peg
   MetaNetX MNXR31733

8. succinate dehydrogenase
   FAD + Succinate -> FADH2 + Fumarate  (cytosol)

9. fumarate reductase, EC 1.3.99.1
   Fumarate + Menaquinol 8 -> Menaquinone 8 + Succinate  (cytosol)
   Genes: 1116090.3.4807_26.peg or 1116090.3.4808_24.peg
   MetaNetX MNXR26704

10. Malate dehydrogenase (menaquinone 8 as acceptor), EC 1.1.5.4
   L-malate + Menaquinone 8 -> Menaquinol 8 + Oxaloacetate  (cytosol)
   Genes: 1116090.3.2766_40.peg
   MetaNetX MNXR26688

11. Malate Dehydrogenase, EC 1.1.1.299, 1.1.1.37
   L-malate + NAD+ <-> H+ + NADH + Oxaloacetate  (cytosol)
   Genes: 1116090.3.1163_38.peg or 1116090.3.3919_38.peg
   Rhea 21435; KEGG R00342; MetaNetX MNXR101439

12. Oxaloacetate synthase, reversible, EC 2.3.3.1, 2.3.3.3, 4.1.3.7
   Citrate + CoA + H+ <-> Acetyl-CoA + H2O + Oxaloacetate  (cytosol)
   Genes: 1116090.3.1038.peg
   MetaNetX MNXR1298

13. phosphoenolpyruvate carboxykinase, EC 4.1.1.49
   ATP + Oxaloacetate -> ADP + CO2 + Phosphoenolpyruvate  (cytosol)

14. succinate dehydrogenase (irreversible) (menaquinone8)
   Menaquinone 8 + Succinate -> Fumarate + Menaquinol 8  (cytosol)
   Genes: 1116090.3.1039_29.peg or 1116090.3.1040_33.peg or 1116090.3.4855_27.peg

15. fumarate reductase, EC 1.3.99.1
   2-Demethylmenaquinol 8 + Fumarate -> 2-Demethylmenaquinone 8 + Succinate  (cytosol)
   Genes: 1116090.3.4807_26.peg or 1116090.3.4808_24.peg
   MetaNetX MNXR69006

16. succinate dehydrogenase (irreversible), EC 1.3.5.2
   Ubiquinone-8 + Succinate -> Fumarate + Ubiquinol-8  (cytosol)
   Genes: 1116090.3.1039_29.peg or 1116090.3.1040_33.peg or 1116090.3.4855_27.peg
   MetaNetX MNXR69008

17. fumarate reductase, EC 1.3.99.1
   Fumarate + Ubiquinol-8 -> Ubiquinone-8 + Succinate  (cytosol)

18. succinyl-CoA synthetase (ADP-forming), EC 6.2.1.5
   ATP + CoA + Succinate <-> ADP + phosphate + Succinyl-CoA  (cytosol)
   Genes: 1116090.3.1045_21.peg or 1116090.3.1046_20.peg
   MetaNetX MNXR4958

19. succinyl-CoA:enzyme N6-(dihydrolipoyl)lysine S-succinyltransferase, irreversible
   dihydrolipoamide + Succinyl-CoA -> S-Succinyldihydrolipoamide + CoA  (cytosol)
   Genes: 1116090.3.1043_11.peg or 1116090.3.1044_12.peg or 1116090.3.457_13.peg

20. Fumarase, EC 4.2.1.2
   Fumarate + H2O <-> L-malate  (cytosol)
   Genes: 1116090.3.2129_36.peg or 1116090.3.2130_34.peg or 1116090.3.4774_34.peg
   Rhea 12463; KEGG R01082; MetaNetX MNXR99705

21. (S)-Malate:FAD oxidoreductase, irreversible
   FAD + L-malate -> FADH2 + Oxaloacetate  (cytosol)
   Genes: ECP03052932_RS14015

22. Malate dehydrogenase (ubiquinone 8 as acceptor), EC 1.1.5.4
   L-malate + Ubiquinone-8 -> Oxaloacetate + Ubiquinol-8  (cytosol)
   Genes: 1116090.3.2766_40.peg
   MetaNetX MNXR69427

23. malic enzyme (NAD), EC 1.1.1.38
   L-malate + NAD+ -> CO2 + NADH + Pyruvate  (cytosol)
   Genes: ECP03052932_RS10010
   MetaNetX MNXR3470

24. Citrate Lyase, EC 4.1.3.6
   Citrate -> Acetate + Oxaloacetate  (cytosol)
   Genes: ECP03052932_RS04720 or ECP03052932_RS04715 or ECP03052932_RS04725
   Rhea 10763; KEGG R00362; MetaNetX MNXR96731

25. succinate dehyrdogenase, EC 1.3.99.1
   FADH2 + Ubiquinone-8 <-> FAD + Ubiquinol-8  (cytosol)
   Genes: ((ECP03052932_RS05240 or ECP03052932_RS24375) and (ECP03052932_RS05235 or ECP03052932_RS24630 or ECP03052932_RS24380)) or ECP03052932_RS05225 or ECP03052932_RS05230
   MetaNetX MNXR84240